One subsystem of Model Exported from COBRA Toolbox (emilpaulitz/PCM), a genome-scale metabolic model of an organism or community that the file does not name: 8 reactions and 5 genes.

1. 4-hydroxyphenylpyruvate:oxygen oxidoreductase (hydroxylating,decarboxylating); 1.13.11.27
   O2, oxygen + 3-(4-Hydroxyphenyl)pyruvate → CO2, carbon dioxide + Homogentisate  (chloroplast)
   Genes: At1g06570

2. phytyl-diphosphate:homogentisate phytyltransferase (decarboxylating), EC 2.5.1.115
   [PR010401] Phytyl_diphosphate + Homogentisate → CO2, carbon dioxide + Diphosphate, Pyrophosphate + 2-Methyl-6-phytylquinol  (chloroplast)
   Genes: At2g18950
   Note: Imported from aragem model, gpr from Uniprot

3. S-adenosyl-L-methionine:2-methyl-6-phytyl-1,4-benzoquinol C3-methyltransferase, EC 2.1.1.295
   S-Adenosylmethionine + 2-Methyl-6-phytylquinol ⇌ Adenosylhomocysteine + H+, proton + 2,3-Dimethyl-5-phytylquinol  (chloroplast)
   Genes: At3g63410

4. rxn07339
   S-Adenosylmethionine + beta-Tocopherol ⇌ Adenosylhomocysteine + H+, proton + alpha-Tocopherol  (chloroplast)
   Note: Enzyme not yet characterized but beta-tocopherol can be produced and alpha-tocopherol is the most active vitamin E

5. gamma-tocopherol lyase (decyclizing), EC 5.5.1.24
   2,3-Dimethyl-5-phytylquinol ⇌ gamma-Tocopherol  (chloroplast)
   Genes: At4g32770

6. S-adenosyl-L-methionine:gamma-tocopherol 5-O-methyltransferase, EC 2.1.1.95
   S-Adenosylmethionine + gamma-Tocopherol → Adenosylhomocysteine + H+, proton + alpha-Tocopherol  (chloroplast)
   Genes: At1g64970
   Note: Imported from aragem model, gpr from Uniprot

7. delta-tocopherol lyase (decyclizing), EC 5.5.1.24
   2-Methyl-6-phytylquinol ⇌ delta-Tocopherol  (chloroplast)
   Genes: At4g32770

8. S-adenosyl-L-methionine:delta-tocopherol 5-O-methyltransferase, EC 2.1.1.95
   S-Adenosylmethionine + delta-Tocopherol → Adenosylhomocysteine + H+, proton + beta-Tocopherol  (chloroplast)
   Genes: At1g64970
   Note: Imported from aragem model, gpr from Uniprot

Genes: At1g64970, At2g18950, At3g63410, At4g32770, At1g06570

Subsystem: MetaCyc:vitamin E biosynthesis (tocopherols)